One subsystem of Model Exported from COBRA Toolbox (emilpaulitz/PCM), a genome-scale metabolic model of an organism or community that the file does not name: 5 reactions and 7 genes.

- H2O, water + 2 Adenosine 5-triphosphate + Glutamine + Bicarbonate => 2 Adenosine 5-diphosphate + Orthophosphate + Glutamate + 2 H+, proton + Carbamoyl phosphate in the chloroplast. CBP synthase (EC 6.3.5.5), encoded by lcl_NC_016132.3_prot_XP_003569229.1_5484 and At3g27740.
- H2O, water + (S)-Dihydroorotate <=> 2 H+, proton + N-Carbamoyl-L-aspartate in the chloroplast. (S)-dihydroorotate amidohydrolase (EC 3.5.2.3), encoded by LOC100821297.
- Diphosphate, Pyrophosphate + Orotidine 5'-phosphate <=> 2 H+, proton + 5-Phosphoribosyl 1-pyrophosphate + Orotate in the chloroplast. orotidine-5'-phosphate:diphosphate phospho-alpha-D-ribosyl-transferase (EC 2.4.2.10), encoded by Potri.003G198500 or Potri.001G026300. Evidence and GPR from Uniprot or BRENDA
- Aspartate + Carbamoyl phosphate => Orthophosphate + H+, proton + N-Carbamoyl-L-aspartate in the chloroplast. carbamoyl-phosphate:L-aspartate carbamoyltransferase (EC 2.1.3.2), encoded by LOC100827799 or lcl_NC_016133.3_prot_XP_003573607.1_2744.
- Orotidine 5'-phosphate => CO2, carbon dioxide + 2 H+, proton + Uridine 5-phosphate in the chloroplast. orotidine-5'-phosphate carboxy-lyase (UMP-forming) (EC 4.1.1.23), encoded by Potri.003G198500 or Potri.001G026300. Evidence and GPR from Uniprot or BRENDA

Subsystem: MetaCyc:UMP biosynthesis I